1196177.3 (emmamglass/PATHGENN): Terpenoid backbone biosynthesis
Organism: Listeria monocytogenes serotype 1/2a str. 95-0093
15 reactions and 20 genes.
The model file names no subsystems; reactions are grouped by the subsystem or pathway that their identifiers have in BiGG, VMH, KEGG or MetaCyc, so a group may be only a fragment of its pathway.
The model names genes by KEGG entries, such as lmo:lmo0190. These are probably homologs, not this organism's own genes.

- 4--cytidine5-diphospho-2-C-methyl-D-erythritol + ATP <=> 2-phospho-4--cytidine5-diphospho-2-C-methyl-D-erythritol + ADP + H+ in the cytosol. Cdp-Me Kinase (EC 2.7.1.148), encoded by lmo:lmo0190.
- Mevalonic acid + 2 NAD + CoA <=> 2 NADH + 2 H+ + HMG-CoA in the cytosol. Hydroxymethylglutaryl-Coa Reductase (EC 1.1.1.88), encoded by lmo:lmo0825.
- 2-C-methyl-D-erythritol2-4-cyclodiphosphate + CMP => 2-phospho-4--cytidine5-diphospho-2-C-methyl-D-erythritol in the cytosol. 2-C-methyl-D-erythritol 2,4-cyclodiphosphate synthase (EC 4.6.1.12), encoded by lmn:LM5578_0278.
- 2 H+ + 2-C-methyl-D-erythritol2-4-cyclodiphosphate + 2 Reducedferredoxin <=> H2O + 1-Hydroxy-2-methyl-2-butenyl 4-diphosphate + 2 Oxidizedferredoxin in the cytosol. (E)-4-hydroxy-3-methylbut-2-en-1-yl-diphosphate:oxidized ferredoxin (EC 1.17.7.1), encoded by azz:DEW08_08080 or lmo:lmo1441.
- 1-Hydroxy-2-methyl-2-butenyl 4-diphosphate + NADH + H+ => DMAPP + H2O + NAD in the cytosol. (E)-4-hydroxy-3-methylbut-2-en-1-yl diphosphate reductase (EC 1.17.1.2), encoded by piv:NCTC13079_00754 or lmn:LM5578_1593 or sth:STH1670.
- Isopentenyldiphosphate + DMAPP => PPi + H+ + Geranyldiphosphate in the cytosol. (2E,6E)-farnesyl diphosphate synthetase (EC 2.5.1.1), encoded by lmo:lmo1363.
- Geranyldiphosphate + Isopentenyldiphosphate => Farnesyldiphosphate + PPi + H+ in the cytosol. (2E,6E)-farnesyl diphosphate synthase (EC 2.5.1.10), encoded by lmo:lmo1363.
- Isopentenyldiphosphate + Farnesyldiphosphate => Geranylgeranyl diphosphate + PPi + H+ in the cytosol. Trans,Trans-Farnesyl-Diphosphate:Isopentenyl-Diphosphate Farnesyltranstransferase (EC 2.5.1.29), encoded by lmo:lmo1363.
- 4 Isopentenyldiphosphate + Farnesyldiphosphate => all-trans-Heptaprenyl diphosphate + 4 PPi + 4 H+ in the cytosol. Heppp Synthase (EC 2.5.1.30), encoded by lmo:lmo2641 or lmo:lmo1932 or sth:STH903 or lmn:LM5578_2131 or lmo:lmo2640.
- Isopentenyldiphosphate <=> DMAPP in the cytosol. Isopentenylpyrophosphate Isomerase (EC 5.3.3.2), encoded by lmn:LM5578_1524 or ment:CS528_02650.
- NADPH + H+ + 1-Hydroxy-2-methyl-2-butenyl 4-diphosphate => NADP + Isopentenyldiphosphate + H2O in the cytosol. (E)-4-hydroxy-3-methylbut-2-en-1-yl diphosphate reductase (EC 1.17.1.2), encoded by piv:NCTC13079_00754 or lmn:LM5578_1593 or sth:STH1670.
- trans,trans,cis-Geranylgeranyl diphosphate + 7 Isopentenyldiphosphate => Bactoprenyl diphosphate + 7 PPi + 7 H+ in the cytosol. Di-Trans,Poly-Cis-Decaprenyl-Diphosphate:Isopentenyl-Diphosphate (EC 2.5.1.31), encoded by lmo:lmo1315.
- 5-phosphomevalonate + ATP + H+ <=> ADP + 5-diphosphomevalonate in the cytosol. Atp:(R)-5-Phosphomevalonate Phosphotransferase (EC 2.7.4.2), encoded by lmoe:BN418_0012.
- 5-diphosphomevalonate + ATP => Isopentenyldiphosphate + ADP + Phosphate + CO2 in the cytosol. Atp:(R)-5-Diphosphomevalonate Carboxy-Lyase (Adding Atp; Isopentenyl-Diphosphate-Forming) (EC 4.1.1.33), encoded by lmo:lmo0011.
- 2-C-methyl-D-erythritol4-phosphate + NADP <=> NADPH + H+ + 1-deoxy-D-xylulose5-phosphate in the cytosol. 1-Deoxy-D-xylulose-5-phosphate isomeroreductase (EC 1.1.1.267), encoded by lmo:lmo1317.